AGORA2 Escherichia coli 97 0259: Glutathione metabolism
Organism: Escherichia coli 97 0259
12 reactions and 23 genes.

1. Alanyl Aminopeptidase (Cys-Gly), EC 3.4.11.1, 3.4.11.2, 3.4.11.23, 3.4.13.-, 3.4.13.18
   L-cysteinylglycine + H2O -> L-cysteine + Glycine  (cytosol)
   Genes: (EC990741_RS02915 or WP_001018194.1) or EC990741_RS11790 or EC990741_RS15565 or EC990741_RS20750 or EC990741_RS11985 or EC990741_RS20230 or (WP_000133605.1 or EC990741_RS08495) or (EC990741_RS20230 or EC990741_RS01745)

2. Gamma-Glutamylcysteine Synthetase, EC 6.3.2.2
   ATP + L-cysteine + L-glutamate -> ADP + gamma-L-Glutamyl-L-cysteine + H+ + phosphate  (cytosol)
   Genes: EC990741_RS09335 or WP_001130642.1 or WP_000611778.1

3. Glutathione Synthetase, EC 6.3.2.3
   ATP + gamma-L-Glutamyl-L-cysteine + Glycine -> ADP + Reduced glutathione + H+ + phosphate  (cytosol)
   Genes: WP_000593260.1 or EC990741_RS10700

4. Glutathione: 15-HPETE oxidoreductase
   15(S)-HPETE(1-) + 2 Reduced glutathione <-> Oxidized glutathione + H2O + (15S)-15-Hydroxy-5,8,11-cis-13-trans-eicosatetraenoate  (cytosol)
   Genes: WP_001154187.1 or EC990741_RS17750

5. glutathione disulfide reductase, EC 1.8.1.7
   2 Reduced glutathione + NADP+ <-> Oxidized glutathione + H+ + NADPH  (cytosol)
   Genes: EC990741_RS07130

6. Glutathione Peroxidase, EC 1.11.1.9
   2 Reduced glutathione + Hydrogen peroxide -> Oxidized glutathione + 2 H2O  (cytosol)
   Genes: (EC990741_RS17750 or WP_001154187.1) or (EC990741_RS17750 or WP_001154187.1)

7. Glutathione:poly(4-glutamyl-cysteinyl)glycine 4-glutamylcysteinyltransferase
   (gamma-Glutamylcysteine)n-glycine + Reduced glutathione <-> [Glu(-Cys)]n+1-Gly + Glycine  (cytosol)
   Genes: WP_000595108.1

8. 5-Oxoproline Amidohydrolase (ATP-Hydrolysing) (Ir), EC 3.5.2.9
   5-oxoprolinate + ATP + 2 H2O -> ADP + L-glutamate + H+ + phosphate  (cytosol)
   Genes: WP_000105562.1 or EC990741_RS10655

9. (5-Glutamyl)-peptide:amino-acid 5-glutamyltransferase, EC 2.3.2.2
   L-3-Cyanoalanine + L-glutamate + H+ <-> gamma-Glutamyl-beta-cyanoalanine + H2O  (cytosol)
   Genes: EC990741_RS06780

10. (5-Glutamyl)-peptide:amino-acid 5-glutamyltransferase, EC 2.3.2.2
   L-3-Cyanoalanine + L-glutamate + 2 H+ -> gamma-Glutamyl-3-aminopropiononitrile + CO2 + H2O  (cytosol)
   Genes: EC990741_RS06780

11. Gamma-glutamyltransferase, EC 2.3.2.2
   L-cysteinylglycine + L-glutamate -> Reduced glutathione + H2O  (cytosol)
   Genes: EC990741_RS06780

12. trypanothione:hydroperoxide oxidoreductase
   N1,N8-Bis(glutathionyl)spermidine + Hydroperoxide <-> H2O + ROH + Trypanothione disulfide  (cytosol)
   Genes: WP_001068682.1